Exchange and demand reactions in Dolosigranulum pigrum
Subsystem of 29394.0 (lanl/friendlyNets), a genome-scale metabolic model of Dolosigranulum pigrum. It holds 97 reactions.

Boundary reactions, extracellular space, both ways: H+; Nitrite; L-methionine R-oxide; Pb; L-alanylglycine; ala-L-Thr-L; ala-L-glu-L; Salicin; Cd2+; GLUM; D-Fructose; Glycerol-3-phosphate; L-Glutamate; Na+; Cu2+; D-Mannitol; chromate; Cys-Gly; L-Arginine; Ornithine; Maltose; K+; Gly-Met; Phosphate; L-Methionine; Zn2+; Choline; ala-L-asp-L; Sucrose; Dulcose; Gly-Phe; Spermidine; Xylose; Ferrichrome; D-Methionine; L-Aspartate; N-Acetyl-D-glucosamine; Gly-Cys; Ursin; LACT; Putrescine; XAN; Gly-Gln; Riboflavin; Sorbitol; Glycine; D-Mannose; Formate; Gly-Tyr; Phosphonate; Co2+; L-Methionine S-oxide; Hg2+; Ala-Leu; gly-asp-L; D-Glucose; TRHL; D-Ribose; gly-pro-L; Mg; Gly-Leu; BIOT; Mn2+; gly-glu-L; Ala-Gln; Uracil; met-L-ala-L; gly-asn-L; Ala-His; Thiamin; Galactose; CELB; Ala-Ala; Cl-; H2O; fe3; O2; CO2.
Boundary reactions, cytosol, leaves the system: Biomass; glycogen(n-1); S-Adenosyl-4-methylthio-2-oxobutanoate.
Boundary reactions, extracellular space, enters the system: L-Lysine; Deoxyadenosine; Folate; Chorismate; L-Tryptophan; meso-2,6-Diaminopimelate; Ca2+; 8-Amino-7-oxononanoate; Heme; Dephospho-CoA; L-Isoleucine; Fe2+; 4-Hydroxybenzoate; 1,2-Diacyl-sn-glycerol dioctadecanoyl.
Boundary reactions, extracellular space, leaves the system: 7-8-Diaminononanoate; 2-Oxobutyrate.